AGORA2 Acinetobacter baumannii NIPH 1734, a genome-scale metabolic model of Acinetobacter baumannii NIPH 1734: subsystems with one or two reactions

1. Salicylate hydroxylase (EC 1.14.13.1)
   1-Hydroxy-2-naphthoate + 2 proton + Nicotinamide adenine dinucleotide - reduced + O2 -> 1,2-Naphthalenediol + Carbon dioxide + Water + Nicotinamide adenine dinucleotide  (cytosol)
   Genes: F976_RS22545 or F976_RS22540
2. salicylate,NADH:oxygen oxidoreductase (1-hydroxylating, decarboxylating), EC 1.14.13.1
   proton + Nicotinamide adenine dinucleotide - reduced + O2 + Salicylic acid, o-Hydroxybenzoic acid -> Catechol + Carbon dioxide + Water + Nicotinamide adenine dinucleotide  (cytosol)
   Genes: F976_RS22540 or F976_RS22545
Subsystem: Polycyclic aromatic hydrocarbon degradation

1. 3-Hydroxypropionyl-CoA hydro-lyase
   3-hydroxypropanoyl-CoA(4-) <-> Water + acryloyl-CoA(4-)  (cytosol)
   Genes: F976_RS15865 or F976_RS09260 or F976_RS19815 or F976_RS21955 or F976_RS18150 or F976_RS21010
Subsystem: Carbon fixation pathways in prokaryotes

1. 4-Nitrophenyl phosphate phosphohydrolase, EC 3.1.3.1, 3.1.3.2, 3.1.3.41
   4-nitrophenyl phosphate(2-) + Water -> proton + hydrogenphosphate + 4-Hydroxynitrobenzene, p-Nitrophenol  (cytosol)
   Genes: F976_RS20230
Subsystem: Aminobenzoate degradation

1. 2 aminoethylphosphonate pyruvate transaminase, EC 2.6.1.37
   (2-Aminoethyl)phosphonate + Pyruvate -> L-alanine + Phosphonoacetaldehyde  (cytosol)
   Genes: F976_RS15895
Subsystem: Phosphonate and phosphinate metabolism

1. Glucose-1-Phosphate Thymidylyltransferase, EC 2.7.7.24
   dTTP + D-Glucose 1-phosphate + proton -> dTDP-glucose(2-) + Diphosphate  (cytosol)
2. DTDPglucose 4, 6-Dehydratase, EC 4.2.1.46
   dTDP-glucose(2-) -> dTDP-4-dehydro-6-deoxy-alpha-D-glucose(2-) + Water  (cytosol)
Subsystem: Nucleotide sugar metabolism

1. UTP-Glucose-1-Phosphate Uridylyltransferase, EC 2.7.7.9
   D-Glucose 1-phosphate + proton + UTP <-> Diphosphate + UDPglucose  (cytosol)
   Genes: F976_RS22135
2. UDPglucose 4-Epimerase, EC 5.1.3.2
   UDPglucose <-> UDP-D-galactose(2-)  (cytosol)
   Genes: F976_RS12465 or F976_RS22120
Subsystem: Galactose metabolism

1. glutamyl-tRNA reductase, EC 1.2.1.70
   L-Glutamyl-tRNA(Glu) + proton + Nicotinamide adenine dinucleotide phosphate - reduced -> L-Glutamate 1-semialdehyde + Nicotinamide adenine dinucleotide phosphate + tRNA (Glu)  (cytosol)
   Genes: F976_RS18780
2. Glutamyl-tRNA synthetase, EC 6.1.1.17
   ATP + L-glutamate + tRNA (Glu) -> AMP + L-Glutamyl-tRNA(Glu) + Diphosphate  (cytosol)
   Genes: F976_RS05865
Subsystem: tRNA Charging

1. Carboxylic Acid Dissociation, EC 4.2.1.1
   Carbon dioxide + Water <-> proton + Bicarbonate  (cytosol)
   Genes: F976_RS05760 or F976_RS17940
Subsystem: Miscellaneous

1. isochorismatase, EC 3.3.2.1
   Water + Isochorismate -> 2,3-Dihydro-2,3-dihydroxybenzoate + Pyruvate  (cytosol)
   Genes: F976_RS05370
Subsystem: Biosynthesis of siderophore group nonribosomal peptides

1. Indole-3-pyruvate decarboxylase, EC 4.1.1.43, 4.1.1.74
   proton + Indolepyruvate <-> Carbon dioxide + indol-3-ylacetaldehyde  (cytosol)
   Genes: F976_RS09740
Subsystem: Transport, extracellular

1. phosphonoacetaldehyde hydrolase, EC 3.11.1.1
   Water + Phosphonoacetaldehyde -> Acetaldehyde + hydrogenphosphate  (cytosol)
   Genes: F976_RS15890
Subsystem: Aminophosphonate metabolism

1. Inorganic Diphosphatase, EC 3.6.1.1
   Water + Diphosphate -> proton + 2 hydrogenphosphate  (cytosol)
   Genes: F976_RS21520
Subsystem: Oxidative phosphorylation

1. alpha,alpha-trehalose-phosphate synthase (UDP-forming), EC 2.4.1.15
   D-Glucose 6-phosphate + UDPglucose -> proton + alpha,alpha-Trehalose 6-phosphate + UDP  (cytosol)
   Genes: F976_RS18940
2. trehalose-phosphatase, EC 3.1.3.12
   Water + alpha,alpha-Trehalose 6-phosphate -> hydrogenphosphate + Trehalose  (cytosol)
   Genes: F976_RS18935
Subsystem: Starch and sucrose metabolism